Valine, leucine and isoleucine degradation in Lactiplantibacillus plantarum
Subsystem of Lactobacillus plantarum strain RI-139 (Tjmoutinho/Lactobacillus), a genome-scale metabolic model of Lactiplantibacillus plantarum. It holds 3 reactions and 1 gene.
The model file names no subsystems; reactions are grouped by the subsystem or pathway that their identifiers have in BiGG, VMH, KEGG or MetaCyc, so a group may be only a fragment of its pathway.

1. L-Isoleucine:2-oxoglutarate aminotransferase, EC 2.6.1.42
   2-Oxoglutarate + L-Isoleucine <=> L-Glutamate + 3MOP  (cytosol)
   Genes: 1590_._377_._peg_._1382

2. L-Valine:2-oxoglutarate aminotransferase, EC 2.6.1.42, 2.6.1.6
   2-Oxoglutarate + L-Valine <=> L-Glutamate + 3-Methyl-2-oxobutanoate  (cytosol)
   Genes: 1590_._377_._peg_._1382

3. L-Leucine:2-oxoglutarate aminotransferase, EC 2.6.1.42, 2.6.1.6, 2.6.1.67
   2-Oxoglutarate + L-Leucine <=> L-Glutamate + 4MOP  (cytosol)
   Genes: 1590_._377_._peg_._1382